Cardiolipin Biosynthesis CL(16:0/16:1(9Z)/18:1(9Z)/20:3(5Z,8Z,11Z)) (SMP0083493, PW084511)

Organism: Caenorhabditis elegans
Category: Metabolic

Description
Cardiolipin (CL) is an important component of the inner mitochondrial membrane where it constitutes about 20% of the total lipid composition. It is essential for the optimal function of numerous enzymes that are involved in mitochondrial energy metabolism (Wikipedia). Cardiolipin biosynthesis occurs mainly in the mitochondria, but there also exists an alternative synthesis route for CDP-diacylglycerol that takes place in the endoplasmic reticulum. This second route may supplement this pathway. All membrane-localized enzymes are coloured dark green in the image. First, dihydroxyacetone phosphate (or glycerone phosphate) from glycolysis is used by the cytosolic enzyme glycerol-3-phosphate dehydrogenase [NAD(+)] to synthesize sn-glycerol 3-phosphate. Second, the mitochondrial outer membrane enzyme glycerol-3-phosphate acyltransferase esterifies an acyl-group to the sn-1 position of sn-glycerol 3-phosphate to form 1-acyl-sn-glycerol 3-phosphate (lysophosphatidic acid or LPA). Third, the enzyme 1-acyl-sn-glycerol-3-phosphate acyltransferase converts LPA into phosphatidic acid (PA or 1,2-diacyl-sn-glycerol 3-phosphate) by esterifying an acyl-group to the sn-2 position of the glycerol backbone. PA is then transferred to the inner mitochondrial membrane to continue cardiolipin synthesis. Fourth, magnesium-dependent phosphatidate cytidylyltransferase catalyzes the conversion of PA into CDP-diacylglycerol. Fifth, CDP-diacylglycerol--glycerol-3-phosphate 3-phosphatidyltransferase synthesizes phosphatidylglycerophosphate (PGP). Sixth, phosphatidylglycerophosphatase and protein-tyrosine phosphatase dephosphorylates PGP to form phosphatidylglycerol (PG). Last, cardiolipin synthase catalyzes the synthesis of cardiolipin by transferring a phosphatidyl group from a second CDP-diacylglycerol to PG.

Reactions and transport
1. NADH + Dihydroxyacetone phosphate + Hydrogen Ion => NAD + Glycerol 3-phosphate; catalysed by Glycerol-3-phosphate dehydrogenase [NAD(+)], cytoplasmic (gpdh-2)
2. Palmityl-CoA + Glycerol 3-phosphate => Coenzyme A + LPA(16:0/0:0); catalysed by Probable glycerol-3-phosphate acyltransferase, mitochondrial (acl-6)
3. LPA(16:0/0:0) + Palmitoleyl-CoA => Coenzyme A + PA(16:0/16:1(9Z)); catalysed by Putative 1-acyl-sn-glycerol-3-phosphate acyltransferase acl-1 (acl-1)
4. Transport: PA(16:0/16:1(9Z)) [Mitochondrial Outer Membrane] => PA(16:0/16:1(9Z)) [Mitochondrial Inner Membrane]
5. Cytidine triphosphate + PA(16:0/16:1(9Z)) => CDP-DG(16:0/16:1(9Z)) + Pyrophosphate; catalysed by Phosphatidate cytidylyltransferase (cdgs-1); EC 2.7.7.41
6. CDP-DG(16:0/16:1(9Z)) + Glycerol 3-phosphate => PGP(16:0/16:1(9Z)) + Cytidine monophosphate; catalysed by CDP-diacylglycerol--glycerol-3-phosphate 3-phosphatidyltransferase (pgs-1); EC 2.7.8.5
7. PGP(16:0/16:1(9Z)) + Water => PG(16:0/16:1(9Z)) + Phosphate; catalysed by Uncharacterized protein (F13D11.3)
8. PG(16:0/16:1(9Z)) + CDP-DG(18:1(9Z)/20:3(5Z,8Z,11Z)) => Cytidine monophosphate + CL(16:0/16:1(9Z)/18:1(9Z)/20:3(5Z,8Z,11Z)); catalysed by Probable cardiolipin synthase (CMP-forming) (crls-1)

Linked pathways
Glycolysis via Dihydroxyacetone phosphate

Proteins
Probable glycerol-3-phosphate dehydrogenase 2 (gpdh-2, P34517); Probable cardiolipin synthase (CMP-forming) (crls-1, O01916); Uncharacterized protein (F13D11.3, Q19388); CDP-diacylglycerol--glycerol-3-phosphate 3-phosphatidyltransferase (pgs-1, Q9BL79); Phosphatidate cytidylyltransferase (cdgs-1, P53439); Putative 1-acyl-sn-glycerol-3-phosphate acyltransferase acl-1 (acl-1, Q93841); Probable glycerol-3-phosphate acyltransferase, mitochondrial (acl-6, Q22949)

Metabolites
CDP-DG(16:0/16:1(9Z)); CDP-DG(18:1(9Z)/20:3(5Z,8Z,11Z)); CL(16:0/16:1(9Z)/18:1(9Z)/20:3(5Z,8Z,11Z)); Coenzyme A; Cytidine monophosphate; Cytidine triphosphate; Dihydroxyacetone phosphate; Glycerol 3-phosphate; Hydrogen Ion; LPA(16:0/0:0); NAD; NADH; PA(16:0/16:1(9Z)); PG(16:0/16:1(9Z)); PGP(16:0/16:1(9Z)); Palmitoleyl-CoA; Palmityl-CoA; Phosphate; Pyrophosphate; Water